Nucleotide interconversion in Salmonella enterica subsp enterica serovar Enteritidis str 08 0627
Subsystem of AGORA2 Salmonella enterica subsp enterica serovar Enteritidis str 08 0627, a genome-scale metabolic model of Salmonella enterica subsp enterica serovar Enteritidis str 08 0627, version 2.01. It holds 75 reactions and 42 genes.

1. 2,3-Cyclic UMP 3-nucleotidohydrolase, EC 3.1.4.16
   2,3-cyclic UMP(1-) + H2O -> 3-UMP(2-) + H+  (cytosol)
   Genes: YS7_RS0117945

2. 2,3-Cyclic CMP 3-nucleotidohydrolase, EC 3.1.4.16
   2,3-Cyclic CMP + H2O -> 3-cmp + H+  (cytosol)
   Genes: YS7_RS0117945

3. 2,3-Cyclic AMP 3-nucleotidohydrolase, EC 3.1.4.16
   2,3-Cyclic AMP + H2O -> 3-AMP(2-) + H+  (cytosol)
   Genes: YS7_RS0117945

4. 2,3-Cyclic GMP 3-nucleotidohydrolase, EC 3.1.4.16
   2,3-Cyclic GMP + H2O -> 3-GMP + H+  (cytosol)
   Genes: YS7_RS0117945

5. Adenylate Kinase, EC 2.7.4.3
   AMP + ATP <-> 2 ADP  (cytosol)
   Genes: 1182761.3.807_17.peg

6. adenylate kinase (Inorganic triphosphate), EC 2.7.4.3
   AMP + triphosphate(5-) <-> ADP + Diphosphate  (cytosol)
   Genes: YS7_RS0104020

7. Adentylate Kinase (GTP), EC 2.7.4.10, 2.7.4.4
   AMP + GTP <-> ADP + GDP  (cytosol)
   Genes: 1182761.3.807_17.peg

8. Adenylate Cyclase, EC 4.6.1.1
   ATP -> 3,5-cyclic AMP(1-) + Diphosphate  (cytosol)
   Genes: (YS7_RS0121110 or YS7_RS0109460) or (YS7_RS0121110 or YS7_RS0109460)

9. ADPribose Diphosphatase, EC 3.6.1.13
   ADPribose + H2O -> AMP + 2 H+ + alpha-D-Ribose 5-phosphate  (cytosol)
   Genes: YS7_RS0109370

10. AMP nucleosidase, EC 3.2.2.4
   AMP + H2O -> Adenine + alpha-D-Ribose 5-phosphate  (cytosol)
   Genes: YS7_RS0119900

11. Purine-Nucleoside Phosphorylase (Adenosine), EC 2.4.2.1
   Adenosine + phosphate <-> Adenine + alpha-D-Ribose 1-phosphate  (cytosol)
   Genes: YS7_RS0115050 or YS7_RS0110055

12. Purine-Nucleoside Phosphorylase (Xanthosine), EC 2.4.2.-, 2.4.2.1
   phosphate + xanthosine <-> alpha-D-Ribose 1-phosphate + Xanthine  (cytosol)
   Genes: YS7_RS0115050 or YS7_RS0110055

13. Ap4A hydrolase, EC 3.6.1.41
   P(1),P(4)-bis(5-adenosyl) tetraphosphate(4-) + H2O -> 2 ADP + 2 H+  (cytosol)
   Genes: YS7_RS0117510

14. 3, 5-Bisphosphate Nucleotidase, EC 3.1.3.7, 3.1.3.97
   H2O + adenosine 3,5-bismonophosphate(4-) -> AMP + phosphate  (cytosol)
   Genes: YS7_RS0117950

15. ATPcytidine 5-Phosphotransferase, EC 2.7.1.213, 2.7.1.48
   ATP + Cytidine -> ADP + CMP + H+  (cytosol)
   Genes: YS7_RS0122215

16. cytidine kinase (GTP), EC 2.7.1.213, 2.7.1.48
   Cytidine + GTP -> CMP + GDP + H+  (cytosol)
   Genes: YS7_RS0122215

17. Cytidylate Kinase (CMP), EC 2.7.4.14, 2.7.4.25
   ATP + CMP <-> ADP + CDP  (cytosol)
   Genes: YS7_RS0107250

18. adenylate kinase (CTP)
   AMP + CTP <-> ADP + CDP  (cytosol)
   Genes: 1182761.3.807_17.peg

19. Nucleoside-Diphosphate Kinase (ATP:CDP), EC 2.7.4.6
   ATP + CDP <-> ADP + CTP  (cytosol)
   Genes: YS7_RS0122545

20. dCTP deaminase, EC 3.5.4.13
   CTP + H2O + H+ -> Ammonium + UTP  (cytosol)
   Genes: YS7_RS0122210

21. CTP Synthase (NH3), EC 6.3.4.2
   ATP + Ammonium + UTP -> ADP + CTP + 2 H+ + phosphate  (cytosol)
   Genes: YS7_RS0112295

22. ribonucleoside-triphosphate reductase (CTP), EC 1.17.4.2
   CTP + Reduced thioredoxin -> dCTP + H2O + Oxidized thioredoxin  (cytosol)
   Genes: YS7_RS0118090

23. adenylate kinase (dCTP)
   AMP + dCTP <-> ADP + dCDP  (cytosol)
   Genes: 1182761.3.807_17.peg

24. Cytidylate Kinase (dCMP), EC 2.7.4.13, 2.7.4.14, 2.7.4.25
   ATP + dCMP <-> ADP + dCDP  (cytosol)
   Genes: YS7_RS0107250

25. Nucleoside-Diphosphate Kinase (ATP:dCDP), EC 2.7.4.6
   ATP + dCDP <-> ADP + dCTP  (cytosol)
   Genes: YS7_RS0122545

26. dCTP deaminase, EC 3.5.4.13
   dCTP + H2O + H+ -> dUTP + Ammonium  (cytosol)
   Genes: YS7_RS0122210

27. adenylate kinase (dUTP)
   AMP + dUTP <-> ADP + dUDP  (cytosol)
   Genes: 1182761.3.807_17.peg

28. Nucleoside-Diphosphate Kinase (ATP:dUDP), EC 2.7.4.6
   ATP + dUDP <-> ADP + dUTP  (cytosol)
   Genes: YS7_RS0122545

29. UTPcytidine 5-phosphotransferase, EC 2.7.1.48
   Cytidine + UTP -> CMP + H+ + UDP  (cytosol)
   Genes: YS7_RS0122215

30. Nucleoside-Diphosphate Kinase (ATP:UDP), EC 2.7.4.6
   ATP + UDP <-> ADP + UTP  (cytosol)
   Genes: 1182761.3.4540_16.peg

31. ribonucleoside-triphosphate reductase (UTP), EC 1.17.4.2
   Reduced thioredoxin + UTP -> dUTP + H2O + Oxidized thioredoxin  (cytosol)
   Genes: YS7_RS0118090

32. Uridine triphosphate:AMP phosphotransferase, EC 2.7.4.10
   AMP + UTP <-> ADP + UDP  (cytosol)
   Genes: 1182761.3.807_17.peg

33. Ribonucleoside-Diphosphate Reductase (CDP), EC 1.17.4.1
   CDP + Reduced thioredoxin -> dCDP + H2O + Oxidized thioredoxin  (cytosol)
   Genes: YS7_RS0110845 or (YS7_RS0111570 and YS7_RS0111560 and YS7_RS0111565) or YS7_RS0110850

34. Deoxyguanylate Kinase (dGMP:ATP), EC 2.7.4.12, 2.7.4.13, 2.7.4.8
   ATP + dGMP <-> ADP + dGDP  (cytosol)
   Genes: YS7_RS0120545

35. adenylate kinase (dGTP)
   AMP + dGTP <-> ADP + dGDP  (cytosol)
   Genes: 1182761.3.807_17.peg

36. Nucleoside-Diphosphate Kinase (ATP:dGDP), EC 2.7.4.6
   ATP + dGDP <-> ADP + dGTP  (cytosol)
   Genes: YS7_RS0122545

37. Deoxyuridine Kinase (ATP:Deoxyuridine), EC 2.7.1.145, 2.7.1.21
   ATP + Deoxyuridine -> ADP + dUMP + H+  (cytosol)
   Genes: YS7_RS0118890

38. Thymidylate Synthase, EC 2.1.1.45
   dUMP + 5,10-Methylenetetrahydrofolate -> 7,8-Dihydrofolate + dTMP  (cytosol)
   Genes: 1182761.3.1703_20.peg

39. DTMP Kinase, EC 2.7.4.12, 2.7.4.13, 2.7.4.9
   ATP + dTMP -> ADP + dTDP  (cytosol)
   Genes: YS7_RS0102505

40. adenylate kinase (dTTP)
   AMP + dTTP <-> ADP + dTDP  (cytosol)
   Genes: 1182761.3.807_17.peg

41. Nucleoside-Diphosphate Kinase (ATP:dTDP), EC 2.7.4.6
   ATP + dTDP <-> ADP + dTTP  (cytosol)
   Genes: YS7_RS0122545

42. Deoxyuridine Phosphorylase, EC 2.4.2.1, 2.4.2.2, 2.4.2.3, 2.4.2.4
   Deoxyuridine + phosphate <-> 2-Deoxy-D-ribose 1-phosphate + uracil  (cytosol)
   Genes: YS7_RS0115050

43. guanosine-5-triphosphate,3-diphosphate diphosphatase, EC 3.6.1.40
   Guanosine 3-diphosphate 5-triphosphate + H2O -> H+ + phosphate + Guanosine 3,5-bis(diphosphate)  (cytosol)
   Genes: YS7_RS0120985

44. guanosine-3,5-bis(diphosphate) 3-diphosphatase, EC 3.1.7.2
   H2O + Guanosine 3,5-bis(diphosphate) -> GDP + Diphosphate  (cytosol)
   Genes: YS7_RS0120555 or YS7_RS0108185

45. Inosine hydrolase, EC 3.2.2.8
   H2O + Inosine -> Hypoxanthine + D-ribose  (cytosol)
   Genes: YS7_RS0114650

46. Nucleoside-Diphosphate Kinase (ATP:GDP), EC 2.7.4.6
   ATP + GDP <-> ADP + GTP  (cytosol)
   Genes: YS7_RS0122545

47. 5-Nucleotidase (dAMP), EC 3.1.3.5, 3.1.3.89
   dAMP(2-) + H2O -> 2-deoxyadenosine + phosphate  (cytosol)
   Genes: YS7_RS0116500 or YS7_RS0114745

48. Deoxyadenosine Deaminase, EC 3.5.4.4
   2-deoxyadenosine + H2O + H+ -> Deoxyinosine + Ammonium  (cytosol)
   Genes: YS7_RS0101075

49. 5-Nucleotidase (AMP), EC 3.1.3.5
   AMP + H2O -> Adenosine + phosphate  (cytosol)
   Genes: YS7_RS0114745 or YS7_RS0116500

50. 5-Nucleotidase (dGMP), EC 3.1.3.5, 3.1.3.89
   dGMP + H2O -> Deoxyguanosine + phosphate  (cytosol)
   Genes: YS7_RS0114745 or YS7_RS0116500

51. Ribonucleoside-Diphosphate Reductase (ADP), EC 1.17.4.1
   ADP + Reduced thioredoxin -> dADP + H2O + Oxidized thioredoxin  (cytosol)
   Genes: YS7_RS0110845 or (YS7_RS0111570 and YS7_RS0111565 and YS7_RS0111560) or YS7_RS0110850

52. adenylate kinase (dATP)
   AMP + dATP <-> ADP + dADP  (cytosol)
   Genes: 1182761.3.807_17.peg

53. guanylate kinase (GMPdATP), EC 2.7.4.8
   dATP + GMP <-> dADP + GDP  (cytosol)
   Genes: YS7_RS0120545

54. Nucleoside-Diphosphate Kinase (ATP:dADP), EC 2.7.4.6
   ATP + dADP <-> ADP + dATP  (cytosol)
   Genes: YS7_RS0122545

55. ATP:AMP Phosphotransferase Ec:2.7.4.11
   ATP + dAMP(2-) <-> ADP + dADP  (cytosol)
   Genes: YS7_RS0104020

56. Ribonucleoside-Diphosphate Reductase (GDP), EC 1.17.4.1
   GDP + Reduced thioredoxin -> dGDP + H2O + Oxidized thioredoxin  (cytosol)
   Genes: YS7_RS0110845 or (YS7_RS0111560 and YS7_RS0111565 and YS7_RS0111570) or YS7_RS0110850

57. Ribonucleoside-Diphosphate Reductase (UDP), EC 1.17.4.1
   Reduced thioredoxin + UDP -> dUDP + H2O + Oxidized thioredoxin  (cytosol)
   Genes: YS7_RS0110845 or (YS7_RS0111570 and YS7_RS0111565 and YS7_RS0111560) or YS7_RS0110850

58. ribonucleoside-triphosphate reductase (ATP), EC 1.17.4.2
   ATP + Reduced thioredoxin -> dATP + H2O + Oxidized thioredoxin  (cytosol)
   Genes: YS7_RS0118090

59. ribonucleoside-triphosphate reductase (GTP), EC 1.17.4.2
   GTP + Reduced thioredoxin -> dGTP + H2O + Oxidized thioredoxin  (cytosol)
   Genes: YS7_RS0118090

60. Sulfate Adenylyltransferase, EC 2.7.7.4
   ATP + H+ + sulfate -> 5-adenylyl sulfate(2-) + Diphosphate  (cytosol)
   Genes: 1182761.3.2461_9.peg or 1182761.3.2462_10.peg

61. Adenylyl-Sulfate Kinase, EC 2.7.1.25
   5-adenylyl sulfate(2-) + ATP -> ADP + H+ + Phosphoadenosine phosphosulfate  (cytosol)
   Genes: 1182761.3.2460.peg

62. Thymidine Kinase (ATP:Thymidine), EC 2.7.1.145, 2.7.1.21
   ATP + Thymidine -> ADP + dTMP + H+  (cytosol)
   Genes: YS7_RS0118890

63. uridylate kinase (UMP), EC 2.7.4.22
   ATP + UMP -> ADP + UDP  (cytosol)

64. Adenylosuccinate Synthase, EC 6.3.4.4
   L-aspartate + GTP + IMP -> N6-(1,2-Dicarboxyethyl)-AMP + GDP + 2 H+ + phosphate  (cytosol)
   Genes: 1182761.3.3580.peg

65. ITPcytidine 5-phosphotransferase, EC 2.7.4.14
   Cytidine + ITP(3-) -> CMP + H+ + IDP(3-)  (cytosol)
   Genes: YS7_RS0107250

66. Nucleoside-Diphosphate Kinase (ATP:IDP), EC 2.7.4.6
   ATP + IDP(3-) <-> ADP + ITP(3-)  (cytosol)
   Genes: YS7_RS0122545

67. Guanylate Kinase (GMP:ATP), EC 2.7.4.8
   ATP + GMP <-> ADP + GDP  (cytosol)
   Genes: YS7_RS0120545

68. GMP Reductase, EC 1.7.1.7
   GMP + 2 H+ + NADPH -> IMP + NADP+ + Ammonium  (cytosol)
   Genes: 1182761.3.3475.peg

69. IMP Dehydrogenase, EC 1.1.1.205
   H2O + IMP + NAD+ -> H+ + NADH + Xanthosine 5-phosphate  (cytosol)
   Genes: 1182761.3.1947_19.peg

70. GMP Synthase, EC 6.3.5.2
   ATP + L-glutamine + H2O + Xanthosine 5-phosphate -> AMP + L-glutamate + GMP + 2 H+ + Diphosphate  (cytosol)
   Genes: 1182761.3.1946_17.peg

71. 5-Nucleotidase (GMP), EC 3.1.3.5
   GMP + H2O -> Guanosine + phosphate  (cytosol)
   Genes: YS7_RS0116500 or YS7_RS0114745

72. Guanosine ribohydrolase, EC 3.2.2.1
   Guanosine + H2O -> Guanine + D-ribose  (cytosol)
   Genes: YS7_RS0114650

73. guanosine kinase, EC 2.7.1.73
   ATP + Guanosine -> ADP + GMP + H+  (cytosol)
   Genes: YS7_RS0104005

74. 5-Nucleotidase (XMP), EC 3.1.3.5
   H2O + Xanthosine 5-phosphate -> phosphate + xanthosine  (cytosol)
   Genes: YS7_RS0114745 or YS7_RS0116500

75. Xanthosine hydrolase, EC 3.2.2.8
   H2O + xanthosine -> D-ribose + Xanthine  (cytosol)
   Genes: YS7_RS0114650

Genes: YS7_RS0117945, 1182761.3.807_17.peg, YS7_RS0104020, YS7_RS0121110, YS7_RS0109460, YS7_RS0109370, 1182761.3.2460.peg, 1182761.3.3580.peg, YS7_RS0119900, YS7_RS0117510, YS7_RS0117950, YS7_RS0112295, YS7_RS0122215, YS7_RS0107250, YS7_RS0101075, YS7_RS0122210, YS7_RS0120545, YS7_RS0102505, YS7_RS0118890, YS7_RS0115050, 1182761.3.3475.peg, 1182761.3.1946_17.peg, YS7_RS0114650, YS7_RS0104005, YS7_RS0120985, 1182761.3.1947_19.peg, YS7_RS0122545, 1182761.3.4540_16.peg, YS7_RS0114745, YS7_RS0116500, YS7_RS0120555, YS7_RS0108185, YS7_RS0110055, YS7_RS0110845, YS7_RS0111570, YS7_RS0111565, YS7_RS0111560, YS7_RS0110850, YS7_RS0118090, 1182761.3.2461_9.peg, 1182761.3.2462_10.peg, 1182761.3.1703_20.peg